One subsystem of AGORA2 Helicobacter pylori HP260Bi, a genome-scale metabolic model of Helicobacter pylori HP260Bi, version 2.01: 11 reactions and 19 genes.
Reactions are grouped by the subsystem they have in other AGORA2 strains.

1. aldehyde dehydrogenase (aminoacetaldehyde, nad[c]), EC 1.2.1.3
   Aminoacetaldehyde + H2O + NAD+ ⇌ Glycine + 2 H+ + NADH  (cytoplasm)
   Genes: WP_001953056.1

2. Acetyl-CoA:carbon-dioxide ligase (ADP-forming), EC 6.4.1.2
   Acetyl-CoA + Carboxybiotin-carboxyl-carrier protein → Holocarboxylase (biotin covalent bound to Lys residue of apoC) + Malonyl-CoA  (cytoplasm)
   Genes: HMPREF1452_RS05335 and HMPREF1452_RS03045

3. acetate kinase, EC 2.7.2.1
   Acetate + ATP ⇌ Acetyl phosphate + ADP  (cytoplasm)
   Genes: WP_001987316.1 or HMPREF1452_RS10335

4. phosphotransacetylase, EC 2.3.1.8
   Acetyl-CoA + phosphate ⇌ Acetyl phosphate + CoA  (cytoplasm)
   Genes: HMPREF1452_RS10330 or WP_025448152.1

5. Acyl-CoA hydrolase
   Acyl coenzyme A + H2O ⇌ R total + CoA + 2 H+  (cytoplasm)
   Genes: HMPREF1452_RS09640

6. (R)-Acetoin racemase
   (R)-Acetoin ⇌ (S)-Acetoin  (cytoplasm)
   Genes: WP_001936726.1 or HMPREF1452_RS09660

7. (S)-alpha-hydroxyglutarate dehydrogenase
   NAD+ + (S)-2-Hydroxyglutarate ⇌ 2-Oxoglutarate + H+ + NADH  (cytoplasm)
   Genes: WP_001953744.1

8. alcohol dehydrogenase (glycerol), EC 1.1.1.1
   D-Glyceraldehyde + H+ + NADH ⇌ Glycerol + NAD+  (cytoplasm)
   Genes: HMPREF1452_RS10015 or HMPREF1452_RS09705

9. Hydroxyacylglutathione Hydrolase, EC 3.1.2.6
   H2O + (R)-S-lactoylglutathionate(1-) → Reduced glutathione + H+ + D-lactate  (cytoplasm)
   Genes: HMPREF1452_RS02610

10. Pyruvate-flavodoxin oxidoreductase (EC 1.2.7.-), EC 1.2.7.1
   Acetyl-CoA + CO2 + Reduced ferredoxin ⇌ CoA + Oxidized ferredoxin + H+ + Pyruvate  (cytoplasm)
   Genes: HMPREF1452_RS02465 or HMPREF1452_RS02480 or HMPREF1452_RS02475 or HMPREF1452_RS02470

11. 2-aceto-2-hydroxybutanoate synthase, EC 2.2.1.6
   2-Oxobutanoate + H+ + Pyruvate → (S)-2-Aceto-2-hydroxybutanoate + CO2  (cytoplasm)
   Genes: WP_001232620.1

Subsystem: Pyruvate metabolism